Pathway: RNA degradation - Helicobacter pylori Puno120
KEGG pathway hep03018
Organism: Helicobacter pylori Puno120 (Prokaryotes > Bacteria > Campylobacterota > Helicobacter)
Derived from the reference map by orthology, which does not show that the pathway is active here.
Class: Genetic Information Processing > Folding, sorting and degradation

The correct processing, quality control and turnover of cellular RNA molecules are critical to many aspects in the expression of genetic information. In eukaryotes, two major pathways of mRNA decay exist and both pathways are initiated by poly(A) shortening of the mRNA. In the 5' to 3' pathway, this is followed by decapping which then permits the 5' to 3' exonucleolytic degradation of transcripts. In the 3' to 5' pathway, the exosome, a large multisubunit complex, plays a key role. The exosome exists in archaeal cells, too. In bacteria, endoribonuclease E, a key enzyme involved in RNA decay and processing, organizes a protein complex called degradosome. RNase E or R interacts with the phosphate-dependent exoribonuclease polynucleotide phosphorylase, DEAD-box helicases, and additional factors in the RNA-degrading complex.

Genes:
- HPPN120_06010: RNA pyrophosphohydrolase [K08311; EC 3.6.1.-]
- eno (HPPN120_00795): enolase [K01689; EC 4.2.1.11]
- HPPN120_05940: polynucleotide phosphorylase/polyadenylase [K00962; EC 2.7.7.8]
- HPPN120_06135: ribonuclease R [K12573; EC 3.1.13.1]
- HPPN120_01260: ATP-dependent RNA helicase [K05592; EC 5.6.2.7]
- rho (HPPN120_02695): transcription termination factor Rho [K03628]
- HPPN120_03760: phosphodiesterase [K18682; EC 3.1.-.-]
- HPPN120_06960: conserved hypothetical ATP-binding protein [K12574; EC 3.1.-.-]
- dnaK (HPPN120_00565): molecular chaperone DnaK [K04043]
- groEL (HPPN120_00045): chaperonin GroEL [K04077; EC 5.6.1.7]
- HPPN120_02220: polyphosphate kinase [K00937; EC 2.7.4.1]
- HPPN120_03510: polynucleotide adenylyltransferase [K00970; EC 2.7.7.19]
